Nitrogen metabolism in Salmonella enterica subsp enterica serovar Agona str 29 O 08
Subsystem of AGORA2 Salmonella enterica subsp enterica serovar Agona str 29 O 08, a genome-scale metabolic model of Salmonella enterica subsp enterica serovar Agona str 29 O 08, version 2.01. It holds 4 reactions and 4 genes.

1. NADH:hydroxylamine oxidoreductase (HAMNOR)
   H2O + NAD+ + Ammonium <-> 2 H+ + Hydroxylamine + NADH  (cytosol)
   Genes: SA29_RS07925 or WP_000458785.1

2. nitric oxide dioxygenase (NODOx), EC 1.14.12.17
   NADH + 2 Nitric oxide + 2 O2 -> H+ + NAD+ + 2 Nitrate  (cytosol)
   Genes: 1265640.3.4544_88.peg

3. nitric oxide dioxygenase (NODOy), EC 1.14.12.17
   NADPH + 2 Nitric oxide + 2 O2 -> H+ + NADP+ + 2 Nitrate  (cytosol)
   Genes: 1265640.3.4544_88.peg

4. Ureidoglycolate hydrolase (UGLYCH), EC 3.5.3.19
   H2O + 2 H+ + (-)-Ureidoglycolate -> CO2 + glyoxylate + 2 Ammonium  (cytosol)
   Genes: SA29_RS17230

Genes: SA29_RS07925, WP_000458785.1, 1265640.3.4544_88.peg, SA29_RS17230